Purine and Pyrimidine Biosynthesis in Klebsiella pneumoniae strain KP12796
Subsystem of iYL1228 strain model KP12796, a genome-scale metabolic model of Klebsiella pneumoniae strain KP12796. It holds 24 reactions and 22 genes.

1. Phosphoribosylaminoimidazole carboxylase (mutase rxn), EC 5.4.99.18
   5-amino-1-(5-phospho-D-ribosyl)imidazole-4-carboxylate <=> 5-phosphoribosyl-5-carboxyaminoimidazole  (cytosol)
   Genes: purE [KPN_00478]

2. Aspartate carbamoyltransferase, EC 2.1.3.2
   L-Aspartate + Carbamoyl phosphate => N-Carbamoyl-L-aspartate + H+ + Phosphate  (cytosol)
   Genes: pyrB [KPN_04657] and pyrI [KPN_04656]

3. Dihydroorotase, EC 3.5.2.3
   (S)-Dihydroorotate + H2O <=> N-Carbamoyl-L-aspartate + H+  (cytosol)
   Genes: pyrC [KPN_01074]

4. CTP synthase (glutamine), EC 6.3.4.2
   ATP C10H12N5O13P3 + L-Glutamine + H2O + UTP C9H11N2O15P3 => ADP C10H12N5O10P2 + CTP C9H12N3O14P3 + L-Glutamate + 2 H+ + Phosphate  (cytosol)
   Genes: pyrG [KPN_03124]

5. Dihydoorotic acid dehydrogenase (quinone8)
   (S)-Dihydroorotate + Ubiquinone-8 => Orotate C5H3N2O4 + Ubiquinol-8  (cytosol)
   Genes: pyrD [KPN_00974]

6. Orotate phosphoribosyltransferase, EC 2.4.2.10
   Orotidine 5'-phosphate + Diphosphate <=> Orotate C5H3N2O4 + 5-Phospho-alpha-D-ribose 1-diphosphate  (cytosol)
   Genes: pyrE [KPN_03983]

7. Glutamine phosphoribosyldiphosphate amidotransferase, EC 2.4.2.14
   L-Glutamine + H2O + 5-Phospho-alpha-D-ribose 1-diphosphate => L-Glutamate + Diphosphate + 5-Phospho-beta-D-ribosylamine  (cytosol)
   Genes: purF [KPN_02702]

8. Phosphoribosylglycinamide synthase, EC 6.3.4.13
   ATP C10H12N5O13P3 + Glycine + 5-Phospho-beta-D-ribosylamine <=> ADP C10H12N5O10P2 + N1-(5-Phospho-D-ribosyl)glycinamide + H+ + Phosphate  (cytosol)
   Genes: purD [KPN_04387]

9. Phosphoribosylglycinamide formyltransferase, EC 2.1.2.2
   10-Formyltetrahydrofolate + N1-(5-Phospho-D-ribosyl)glycinamide <=> N2-Formyl-N1-(5-phospho-D-ribosyl)glycinamide + H+ + 5,6,7,8-Tetrahydrofolate  (cytosol)
   Genes: purN [KPN_02825]

10. Phosphoribosylformylglycinamidine synthase, EC 6.3.5.3
   ATP C10H12N5O13P3 + N2-Formyl-N1-(5-phospho-D-ribosyl)glycinamide + L-Glutamine + H2O => ADP C10H12N5O10P2 + 2-(Formamido)-N1-(5-phospho-D-ribosyl)acetamidine + L-Glutamate + H+ + Phosphate  (cytosol)
   Genes: purL [KPN_02882]

11. Phosphoribosylaminoimidazole synthase, EC 6.3.3.1
   ATP C10H12N5O13P3 + 2-(Formamido)-N1-(5-phospho-D-ribosyl)acetamidine => ADP C10H12N5O10P2 + 5-amino-1-(5-phospho-D-ribosyl)imidazole + 2 H+ + Phosphate  (cytosol)
   Genes: purM [KPN_02824]

12. Phosphoribosylaminoimidazole carboxylase, EC 6.3.4.18
   5-amino-1-(5-phospho-D-ribosyl)imidazole + ATP C10H12N5O13P3 + Bicarbonate => 5-phosphoribosyl-5-carboxyaminoimidazole + ADP C10H12N5O10P2 + H+ + Phosphate  (cytosol)
   Genes: purK [KPN_00477]

13. Phosphoribosylaminoimidazolecarboxamide formyltransferase, EC 2.1.2.3
   10-Formyltetrahydrofolate + 5-Amino-1-(5-Phospho-D-ribosyl)imidazole-4-carboxamide <=> 5-Formamido-1-(5-phospho-D-ribosyl)imidazole-4-carboxamide + 5,6,7,8-Tetrahydrofolate  (cytosol)
   Genes: purH [KPN_04388]

14. IMP cyclohydrolase, EC 2.1.2.3, 3.5.4.10
   H2O + IMP C10H11N4O8P <=> 5-Formamido-1-(5-phospho-D-ribosyl)imidazole-4-carboxamide  (cytosol)
   Genes: purH [KPN_04388]

15. GAR transformylase-T, EC 2.1.2, 2.1.2.-
   ATP C10H12N5O13P3 + Formate + N1-(5-Phospho-D-ribosyl)glycinamide => ADP C10H12N5O10P2 + N2-Formyl-N1-(5-phospho-D-ribosyl)glycinamide + H+ + Phosphate  (cytosol)
   Genes: purT [KPN_02364]

16. Dihydroorotic acid (menaquinone-8)
   (S)-Dihydroorotate + Menaquinone 8 => Menaquinol 8 + Orotate C5H3N2O4  (cytosol)
   Genes: pyrD [KPN_00974]

17. Orotidine-5'-phosphate decarboxylase, EC 4.1.1.23
   H+ + Orotidine 5'-phosphate => CO2 + UMP C9H11N2O9P  (cytosol)
   Genes: pyrF [KPN_01277]

18. Phosphoribosylaminoimidazolesuccinocarboxamide synthase, EC 6.3.2.6
   5-amino-1-(5-phospho-D-ribosyl)imidazole-4-carboxylate + L-Aspartate + ATP C10H12N5O13P3 <=> (S)-2-[5-Amino-1-(5-phospho-D-ribosyl)imidazole-4-carboxamido]succinate + ADP C10H12N5O10P2 + H+ + Phosphate  (cytosol)
   Genes: purC [KPN_02810]

19. Adenylosuccinate lyase, EC 4.3.2.2
   (S)-2-[5-Amino-1-(5-phospho-D-ribosyl)imidazole-4-carboxamido]succinate <=> 5-Amino-1-(5-Phospho-D-ribosyl)imidazole-4-carboxamide + Fumarate  (cytosol)
   Genes: purB [KPN_01139]

20. Adenylsuccinate lyase, EC 4.3.2.2
   N6-(1,2-Dicarboxyethyl)-AMP <=> AMP C10H12N5O7P + Fumarate  (cytosol)
   Genes: purB [KPN_01139]

21. Adenylosuccinate synthase, EC 6.3.4.4
   L-Aspartate + GTP C10H12N5O14P3 + IMP C10H11N4O8P => N6-(1,2-Dicarboxyethyl)-AMP + GDP C10H12N5O11P2 + 2 H+ + Phosphate  (cytosol)
   Genes: purA [KPN_04576]

22. GMP reductase, EC 1.7.1.7
   GMP C10H12N5O8P + 2 H+ + Nicotinamide adenine dinucleotide phosphate - reduced => IMP C10H11N4O8P + Nicotinamide adenine dinucleotide phosphate + Ammonium  (cytosol)
   Genes: guaC [KPN_00107]

23. IMP dehydrogenase, EC 1.1.1.205
   H2O + IMP C10H11N4O8P + Nicotinamide adenine dinucleotide => H+ + Nicotinamide adenine dinucleotide - reduced + Xanthosine 5'-phosphate  (cytosol)
   Genes: guaB [KPN_02834]

24. GMP synthase, EC 6.3.5.2
   ATP C10H12N5O13P3 + L-Glutamine + H2O + Xanthosine 5'-phosphate => AMP C10H12N5O7P + L-Glutamate + GMP C10H12N5O8P + 2 H+ + Diphosphate  (cytosol)
   Genes: guaA [KPN_02833]

Genes: purB, purA, purH, purK, purE, pyrB, pyrI, pyrG, pyrD, pyrC, purN, purT, purF, guaC, guaA, guaB, pyrF, pyrE, purD, purM, purC, purL